glycolysis I (from glucose 6-phosphate) in an organism or community that the file does not name
Subsystem of C_acetobutylicum (DriesClose/Validation-PaRMMoSaHN), a genome-scale metabolic model of an organism or community that the file does not name. It holds 43 reactions and 16 genes.

reaction | equation | compartment | EC | gene rule | PMID
rxn00459_c0: 2-phospho-D-glycerate hydro-lyase (phosphoenolpyruvate-forming) | 2-Phospho-D-glycerate <=> H2O + Phosphoenolpyruvate | cytosol | 4.2.1.11 | BCPNCO_03815 | -
rxn00148_c0: ATP:pyruvate 2-O-phosphotransferase | H+ + ADP + Phosphoenolpyruvate => Pyruvate + ATP | cytosol | 2.7.1.40 | BCPNCO_02830 or BCPNCO_05470 | -
rxn00147_c0: ATP:pyruvate,water phosphotransferase | H2O + Pyruvate + ATP => Phosphate + 3 H+ + AMP + Phosphoenolpyruvate | cytosol | 2.7.9.2 | - | -
rxn00304_c0: GTP:pyruvate 2-O-phosphotransferase | H+ + Phosphoenolpyruvate + GDP => Pyruvate + GTP | cytosol | 2.7.1.40 | BCPNCO_02830 or BCPNCO_05470 | -
rxn00411_c0: CTP:pyruvate 2-O-phosphotransferase | H+ + Phosphoenolpyruvate + CDP => Pyruvate + CTP | cytosol | 2.7.1.40 | BCPNCO_02830 or BCPNCO_05470 | -
rxn00554_c0: CTP:D-fructose-6-phosphate 1-phosphotransferase | CTP + D-fructose-6-phosphate => H+ + CDP + D-fructose-1,6-bisphosphate | cytosol | 2.7.1.11 | BCPNCO_02825 | -
rxn00549_c0: D-Fructose-1,6-bisphosphate 1-phosphohydrolase | H2O + D-fructose-1,6-bisphosphate => Phosphate + D-fructose-6-phosphate | cytosol | 3.1.3.11 | BCPNCO_05745 | -
rxn00545_c0: ATP:D-fructose-6-phosphate 1-phosphotransferase | ATP + D-fructose-6-phosphate => H+ + ADP + D-fructose-1,6-bisphosphate | cytosol | 2.7.1.11 | BCPNCO_02825 | -
rxn00786_c0: D-fructose-1,6-bisphosphate D-glyceraldehyde-3-phosphate-lyase (glycerone-phosphate-forming) | D-fructose-1,6-bisphosphate <=> Glycerone-phosphate + Glyceraldehyde3-phosphate | cytosol | 4.1.2.13, 4.1.2.7 | BCPNCO_04390 or BCPNCO_15090 or BCPNCO_19440 | -
rxn00747_c0: D-glyceraldehyde-3-phosphate aldose-ketose-isomerase | Glyceraldehyde3-phosphate <=> Glycerone-phosphate | cytosol | 5.3.1.1 | BCPNCO_03805 | -
rxn01334_c0: Sedoheptulose 1,7-bisphosphate D-glyceraldehyde-3-phosphate-lyase | Sedoheptulose 1,7-bisphosphate <=> Glycerone-phosphate + D-Erythrose4-phosphate | cytosol | 4.1.2.13, 4.1.2.7 | BCPNCO_04390 or BCPNCO_15090 or BCPNCO_19440 | -
rxn01870_c0: D-Fructose 1-phosphate D-glyceraldehyde-3-phosphate-lyase | D-fructose-1-phosphate <=> Glycerone-phosphate + D-Glyceraldehyde | cytosol | 4.1.2.13, 4.1.2.7 | BCPNCO_04390 or BCPNCO_15090 or BCPNCO_19440 | -
rxn15116_c0: beta-D-fructose-1,6-bisphosphate D-glyceraldehyde-3-phosphate-lyase (glycerone-phosphate-forming) | 1,6-di-O-phosphonato-beta-D-fructofuranose <=> Glycerone-phosphate + Glyceraldehyde3-phosphate | cytosol | 4.1.2.13, 4.1.2.7 | BCPNCO_04390 or BCPNCO_15090 or BCPNCO_19440 | -
rxn00781_c0: D-Glyceraldehyde-3-phosphate:NAD+ oxidoreductase(phosphorylating) | Phosphate + NAD + Glyceraldehyde3-phosphate <=> H+ + NADH + 1,3-Bisphospho-D-glycerate | cytosol | 1.2.1.12 | BCPNCO_03795 | -
rxn01100_c0: ATP:3-phospho-D-glycerate 1-phosphotransferase | 3-Phosphoglycerate + ATP <=> ADP + 1,3-Bisphospho-D-glycerate | cytosol | 2.7.2.3 | BCPNCO_03800 | -
rxn00556_c0: UTP:D-fructose-6-phosphate 1-phosphotransferase | UTP + D-fructose-6-phosphate => H+ + UDP + D-fructose-1,6-bisphosphate | cytosol | 2.7.1.11 | BCPNCO_02825 | -
rxn00557_c0: ITP:D-fructose-6-phosphate 1-phosphotransferase | ITP + D-fructose-6-phosphate => H+ + IDP + D-fructose-1,6-bisphosphate | cytosol | 2.7.1.11 | BCPNCO_02825 | -
rxn00517_c0: ITP:pyruvate 2-O-phosphotransferase | H+ + Phosphoenolpyruvate + IDP => Pyruvate + ITP | cytosol | 2.7.1.40 | BCPNCO_02830 or BCPNCO_05470 | -
rxn01348_c0: ITP:Sedoheptulose 7-phosphate 1-phosphotransferase | ITP + Sedoheptulose7-phosphate => H+ + IDP + Sedoheptulose 1,7-bisphosphate | cytosol | 2.7.1.11 | BCPNCO_02825 | -
rxn02317_c0: ITP:D-Tagatose 6-phosphate 1-phosphotransferase | ITP + D-Tagatose 6-phosphate => H+ + IDP + D-Tagatose 1,6-biphosphate | cytosol | 2.7.1.11 | BCPNCO_02825 | -
rxn15066_c0: ITP:D-fructose-6-phosphate 1-phosphotransferase | ITP + 6-O-phosphonato-beta-D-fructofuranose => H+ + IDP + 1,6-di-O-phosphonato-beta-D-fructofuranose | cytosol | 2.7.1.11 | BCPNCO_02825 | -
rxn15494_c0: beta-D-Fructose 1,6-bisphosphate 1-phosphohydrolase | H2O + 1,6-di-O-phosphonato-beta-D-fructofuranose => Phosphate + 6-O-phosphonato-beta-D-fructofuranose | cytosol | 3.1.3.11 | BCPNCO_05745 | -
rxn15063_c0: CTP:D-fructose-6-phosphate 1-phosphotransferase | CTP + 6-O-phosphonato-beta-D-fructofuranose => H+ + CDP + 1,6-di-O-phosphonato-beta-D-fructofuranose | cytosol | 2.7.1.11 | BCPNCO_02825 | -
rxn33589_c0: Fructose-bisphosphatase | H2O + 1,6-di-O-phosphonato-beta-D-fructofuranose => Phosphate + D-fructose-6-phosphate | cytosol | 3.1.3.11 | BCPNCO_05745 | -
rxn00558_c0: D-glucose-6-phosphate aldose-ketose-isomerase | D-glucose-6-phosphate <=> D-fructose-6-phosphate | cytosol | 5.3.1.9 | BCPNCO_13750 | -
rxn02380_c0: beta-D-Glucose 6-phosphate ketol-isomerase | beta-D-Glucose 6-phosphate <=> D-fructose-6-phosphate | cytosol | 5.3.1.9 | BCPNCO_13750 | -
rxn15065_c0: UTP:D-fructose-6-phosphate 1-phosphotransferase | UTP + 6-O-phosphonato-beta-D-fructofuranose => H+ + UDP + 1,6-di-O-phosphonato-beta-D-fructofuranose | cytosol | 2.7.1.11 | BCPNCO_02825 | -
rxn15364_c0: alpha-D-Glucose 6-phosphate ketol-isomerase | 6-O-phosphonato-alpha-D-glucopyranose <=> 6-O-phosphonato-beta-D-fructofuranose | cytosol | 5.3.1.9 | BCPNCO_13750 | -
rxn15493_c0: ATP:D-fructose-6-phosphate 1-phosphotransferase | ATP + 6-O-phosphonato-beta-D-fructofuranose => H+ + ADP + 1,6-di-O-phosphonato-beta-D-fructofuranose | cytosol | 2.7.1.11 | BCPNCO_02825 | -
rxn01346_c0: CTP:Sedoheptulose 7-phosphate 1-phosphotransferase | CTP + Sedoheptulose7-phosphate => H+ + CDP + Sedoheptulose 1,7-bisphosphate | cytosol | 2.7.1.11 | BCPNCO_02825 | -
rxn02315_c0: CTP:D-Tagatose 6-phosphate 1-phosphotransferase | CTP + D-Tagatose 6-phosphate => H+ + CDP + D-Tagatose 1,6-biphosphate | cytosol | 2.7.1.11 | BCPNCO_02825 | -
rxn00460_c0: UTP:pyruvate 2-O-phosphotransferase | H+ + UDP + Phosphoenolpyruvate => Pyruvate + UTP | cytosol | 2.7.1.40 | BCPNCO_02830 or BCPNCO_05470 | -
rxn01347_c0: UTP:Sedoheptulose 7-phosphate 1-phosphotransferase | UTP + Sedoheptulose7-phosphate => H+ + UDP + Sedoheptulose 1,7-bisphosphate | cytosol | 2.7.1.11 | BCPNCO_02825 | -
rxn02316_c0: UTP:D-Tagatose 6-phosphate 1-phosphotransferase | UTP + D-Tagatose 6-phosphate => H+ + UDP + D-Tagatose 1,6-biphosphate | cytosol | 2.7.1.11 | BCPNCO_02825 | -
rxn00840_c0: dATP:pyruvate 2-O-phosphotransferase | H+ + Phosphoenolpyruvate + dADP => Pyruvate + dATP | cytosol | 2.7.1.40 | BCPNCO_02830 or BCPNCO_05470 | -
rxn01354_c0: dGTP:pyruvate 2-O-phosphotransferase | H+ + Phosphoenolpyruvate + dGDP => Pyruvate + dGTP | cytosol | 2.7.1.40 | BCPNCO_02830 or BCPNCO_05470 | -
rxn01667_c0: NTP:pyruvate O2-phosphotransferase | H+ + Phosphoenolpyruvate + NDP => Pyruvate + NTP | cytosol | 2.7.1.40 | BCPNCO_02830 or BCPNCO_05470 | -
rxn01104_c0: 2,3-bisphospho-D-glycerate 2-phosphohydrolase | H2O + DPG => Phosphate + 2 H+ + 3-Phosphoglycerate | cytosol | 5.4.2.11, 3.1.3.13 | BCPNCO_14045 | -
rxn01106_c0: 2-Phospho-D-glycerate 2,3-phosphomutase | 2-Phospho-D-glycerate <=> 3-Phosphoglycerate | cytosol | 5.4.2.12 | BCPNCO_03810 or BCPNCO_14045 | -
rxn01343_c0: ATP:Sedoheptulose 7-phosphate 1-phosphotransferase | ATP + Sedoheptulose7-phosphate => H+ + ADP + Sedoheptulose 1,7-bisphosphate | cytosol | 2.7.1.11 | BCPNCO_02825 | -
rxn01977_c0: alpha-D-Glucose 6-phosphate ketol-isomerase | D-glucose-6-phosphate <=> beta-D-Glucose 6-phosphate | cytosol | 5.3.1.9 | BCPNCO_13750 | -
rxn02314_c0: ATP:D-tagatose-6-phosphate 1-phosphotransferase | ATP + D-Tagatose 6-phosphate => H+ + ADP + D-Tagatose 1,6-biphosphate | cytosol | 2.7.1.11 | BCPNCO_01315 or BCPNCO_02825 or BCPNCO_15085 | -
rxn02936_c0: 3-Phospho-D-erythronate hydro-lyase | 3-Phospho-D-erythronate <=> H2O + Phosphoenol-4-deoxy-3-tetrulosonate | cytosol | 4.2.1.11 | BCPNCO_03815 | -